Path2Models BMID000000140545: Biosynthesis of vancomycin group antibiotics
Organism: Haloferax volcanii (strain ATCC 29605 / DSM 3757 / JCM 8879 / NBRC 14742 / NCIMB 2012 / VKM B-1768 / DS2)
1 reaction and 2 genes.
The model assigns no subsystems; reactions are grouped by the KEGG pathway of their KEGG reaction, so a group may be only a fragment of its pathway. Arrows are two-way because the pipeline did not curate directions.

reaction | equation | compartment | EC | gene rule | PMID
MNXR5009_i: dTDPglucose 4,6-hydro-lyase | H2O + dTDP-4-dehydro-6-deoxy-alpha-D-glucose ⇌ dTDP-alpha-D-glucose | intracellular | 4.2.1.46 | rfbB or MetaCyc_GCOK_96_MONOMER | -

Genes: rfbB, MetaCyc_GCOK_96_MONOMER